AAA278O22_SEED_model (joshamilton/Hamilton_acI_2017): Phenylalanine, tyrosine and tryptophan biosynthesis
Organism: an organism or community that the file does not name
17 reactions and 17 genes.
The model file names no subsystems; reactions are grouped by the subsystem or pathway that their identifiers have in BiGG, VMH, KEGG or MetaCyc, so a group may be only a fragment of its pathway.

1. Phosphoenolpyruvate:D-erythrose-4-phosphate, EC 2.5.1.54
   D-Erythrose4-phosphate + H2O + Phosphoenolpyruvate => DAHP + H+ + Phosphate  (cytosol_0)
   Genes: unknown genes and AAA278O22_CDS_2161

2. 2-Dehydro-3-deoxy-D-arabino-heptonate 7-phosphate phosphate-lyase, EC 4.6.1.3
   DAHP => H+ + 5-Dehydroquinate + Phosphate  (cytosol_0)
   Genes: AAA278O22_CDS_2061

3. 3-Dehydroquinate hydro-lyase, EC 4.2.1.10
   5-Dehydroquinate => H2O + 3-Dehydroshikimate  (cytosol_0)
   Genes: AAA278O22_CDS_2060

4. Shikimate:NADP+ 5-oxidoreductase, EC 1.1.1.25
   NADP + Shikimate <=> H+ + 3-Dehydroshikimate + NADPH  (cytosol_0)
   Genes: AAA278O22_CDS_2143

5. L-arogenate:NAD+ oxidoreductase, EC 1.3.1.79
   Pretyrosine + NAD => CO2 + NADH + L-Tyrosine  (cytosol_0)
   Genes: AAA278O22_CDS_2001

6. 1-(2-Carboxyphenylamino)-1-deoxy-D-ribulose-5-phosphate, EC 4.1.1.48
   H+ + 1-(2-carboxyphenylamino)-1-deoxyribulose 5-phosphate => Indoleglycerol phosphate + H2O + CO2  (cytosol_0)
   Genes: AAA278O22_CDS_2291

7. (1S,2R)-1-C-(indol-3-yl)glycerol 3-phosphate, EC 4.2.1.20
   Indoleglycerol phosphate <=> Glyceraldehyde3-phosphate + indol  (cytosol_0)
   Genes: AAA278O22_CDS_2289 and AAA278O22_CDS_2290

8. L-Serine hydro-lyase (adding indoleglycerol-phosphate), EC 4.2.1.20
   indol + L-Serine => L-Tryptophan + H2O  (cytosol_0)
   Genes: AAA278O22_CDS_2289 and AAA278O22_CDS_2290

9. L-arogenate:NAD+ oxidoreductase, EC 1.3.1.79
   NADP + Pretyrosine => CO2 + L-Tyrosine + NADPH  (cytosol_0)
   Genes: AAA278O22_CDS_2001

10. ATP:shikimate 3-phosphotransferase, EC 2.7.1.71
   ATP + Shikimate <=> 3-phosphoshikimate + ADP  (cytosol_0)
   Genes: AAA278O22_CDS_2062

11. Phosphoenolpyruvate:3-phosphoshikimate, EC 2.5.1.19
   3-phosphoshikimate + Phosphoenolpyruvate <=> 5-O--1-Carboxyvinyl-3-phosphoshikimate + H+ + Phosphate  (cytosol_0)
   Genes: AAA278O22_CDS_1332

12. 5-O-(1-Carboxyvinyl)-3-phosphoshikimate phosphate-lyase, EC 4.2.3.5
   5-O--1-Carboxyvinyl-3-phosphoshikimate => H+ + Phosphate + Chorismate  (cytosol_0)
   Genes: AAA278O22_CDS_2063 or AAA278O22_CDS_2331

13. Chorismate pyruvate-lyase (amino-accepting), EC 4.1.3.27
   NH3 + Chorismate => H+ + Pyruvate + H2O + Anthranilate  (cytosol_0)
   Genes: AAA278O22_CDS_2312 and AAA278O22_CDS_2293

14. N-(5-Phospho-D-ribosyl)anthranilate:pyrophosphate, EC 2.4.2.18
   Anthranilate + PRPP => N-5-phosphoribosyl-anthranilate + PPi  (cytosol_0)
   Genes: AAA278O22_CDS_2102

15. Chorismate pyruvate-lyase (amino-accepting), EC 4.1.3.27
   L-Glutamine + Chorismate => H+ + Pyruvate + L-Glutamate + Anthranilate  (cytosol_0)
   Genes: AAA278O22_CDS_2312 and AAA278O22_CDS_2293

16. Chorismate pyruvatemutase, EC 5.4.99.5
   Chorismate => Prephenate  (cytosol_0)
   Genes: AAA278O22_CDS_2000

17. Prephenate hydro-lyase (decarboxylating), EC 4.2.1.91
   Prephenate + H+ => H2O + CO2 + Phenylpyruvate  (cytosol_0)
   Genes: AAA278O22_CDS_1356

Genes: AAA278O22_CDS_2061, AAA278O22_CDS_2161, AAA278O22_CDS_2001, AAA278O22_CDS_2289, AAA278O22_CDS_2290, AAA278O22_CDS_2291, AAA278O22_CDS_2060, AAA278O22_CDS_1356, AAA278O22_CDS_2312, AAA278O22_CDS_2293, AAA278O22_CDS_2063, AAA278O22_CDS_2331, AAA278O22_CDS_1332, AAA278O22_CDS_2062, AAA278O22_CDS_2000, AAA278O22_CDS_2143, AAA278O22_CDS_2102